One subsystem of blankName (kaist-sbml/BtaSBML2964), a genome-scale metabolic model of Homo sapiens: 8 reactions and 9 genes.

1. MAR03356, EC 1.3.3.6
   (13Z)-eicosenoyl-CoA + O2 → H2O2 + trans,cis-2,13-eicosadienoyl-CoA  (peroxisome)
   Genes: ACOX3 or ACOX1

2. MAR03357, EC 4.2.1.17
   H2O + trans,cis-2,13-eicosadienoyl-CoA → 3(S)-hydroxy-13-cis-eicosenoyl-CoA  (peroxisome)
   Genes: HADHA and EHHADH and ECI1 and ECI2

3. MAR03358, EC 1.1.1.35, 1.1.1.211
   3(S)-hydroxy-13-cis-eicosenoyl-CoA + NAD+ → 3-oxo-13-cis-eicosenoyl-CoA + H+ + NADH  (peroxisome)
   Genes: ACAA1 and EHHADH and HSD17B4

4. MAR03359, EC 2.3.1.16
   3-oxo-13-cis-eicosenoyl-CoA + CoA → acetyl-CoA + cis-vaccenoyl-CoA  (peroxisome)
   Genes: ACAA1 and MYO5B

5. MAR03360, EC 1.3.3.6
   cis-vaccenoyl-CoA + O2 → H2O2 + trans,cis-octadeca-2,11-dienoyl-CoA  (peroxisome)
   Genes: ACOX3 or ACOX1

6. MAR03361, EC 4.2.1.17
   H2O + trans,cis-octadeca-2,11-dienoyl-CoA → (S)-3-hydroxy-11-cis-octadecenoyl-CoA  (peroxisome)
   Genes: HADHA and EHHADH and ECI1 and ECI2

7. MAR03362, EC 1.1.1.35, 1.1.1.211
   (S)-3-hydroxy-11-cis-octadecenoyl-CoA + NAD+ → 3-oxo-11-cis-octadecenoyl-CoA + H+ + NADH  (peroxisome)
   Genes: ACAA1 and EHHADH and HSD17B4

8. MAR03363, EC 2.3.1.16
   3-oxo-11-cis-octadecenoyl-CoA + CoA → acetyl-CoA + palmitoleoyl-CoA  (peroxisome)
   Genes: ACAA1 and MYO5B

Genes: ACOX3, ACOX1, HADHA, EHHADH, ECI1, ECI2, ACAA1, HSD17B4, MYO5B

Subsystem: Beta oxidation of unsaturated fatty acids (n-7) (peroxisomal)